One subsystem of Thermoanaerobacter sp. X514 (ModelSEED/ProjectNotebooks), a genome-scale metabolic model of Thermoanaerobacter sp. X514: 3 reactions and 4 genes.
The model file names no subsystems; reactions are grouped by the subsystem or pathway that their identifiers have in BiGG, VMH, KEGG or MetaCyc, so a group may be only a fragment of its pathway.

reaction | equation | compartment | EC | gene rule | PMID
L-Glutamate racemase | L-Glutamate <=> D-Glutamate | cytosol | 5.1.1.3 | peg_511 | -
UDP-N-acetylmuramoyl-L-alanine:D-glutamate ligase(ADP-forming) | UDP-N-acetylmuramoyl-L-alanine + ATP + D-Glutamate => ADP + H+ + UDP-N-acetylmuramoyl-L-alanyl-D-glutamate + Phosphate | cytosol | 6.3.2.9 | peg_1959 | -
UDP-N-acetylmuramate:L-alanine ligase (ADP-forming) | ATP + UDP-MurNAc + L-Alanine => ADP + UDP-N-acetylmuramoyl-L-alanine + H+ + Phosphate | cytosol | 6.3.2.8 | peg_2137 or peg_567 | -

Genes: peg_511, peg_2137, peg_567, peg_1959

Subsystem: D-Glutamine and D-glutamate metabolism